D-Alanine metabolism in Coprococcus catus GD/7
Subsystem of Path2Models BMID000000142522, a genome-scale metabolic model of Coprococcus catus GD/7. It holds 2 reactions and 2 genes.
The model assigns no subsystems; reactions are grouped by the KEGG pathway of their KEGG reaction, so a group may be only a fragment of its pathway. Arrows are two-way because the pipeline did not curate directions.

1. D-alanine:D-alanine ligase (ADP-forming), EC 6.3.2.4
   H(+) + D-alanyl-D-alanine + ADP + phosphate <-> 2 D-alanine zwitterion + ATP  (intracellular)
   Genes: CC1_33080

2. alanine racemase, EC 5.1.1.1
   D-alanine zwitterion <-> L-alanine zwitterion  (intracellular)
   Genes: CC1_19180